Automatically generated from KEGG database (eljungqvist/eciGEL): Cysteine and methionine metabolism, Sulfur metabolism
Organism: an organism or community that the file does not name
3 reactions and 5 genes.

1. O3-acetyl-L-serine:hydrogen-sulfide 2-amino-2-carboxyethyltransferase;, EC 2.5.1.47, 2.5.1.65
   Hydrogen sulfide + O-Acetyl-L-serine -> Acetate + H+ + L-Cysteine  (cytosol)
   Genes: IB49_10545
   Note: Included by getKEGGModelForOrganism (using HMMs)

2. Succinyl-CoA:L-homoserine O-succinyltransferase
   Succinyl-CoA + L-Homoserine -> CoA + O-Succinyl-L-homoserine  (cytosol)
   Genes: IB49_00960

3. O4-succinyl-L-homoserine:hydrogen sulfide S-(3-amino-3-carboxypropyl)transferase;, EC 2.5.1.48, 2.5.1.-
   Hydrogen sulfide + O-Succinyl-L-homoserine -> Succinate + H+ + L-Homocysteine  (cytosol)
   Genes: IB49_04570 or IB49_11840 or IB49_14655
   Note: Included by getKEGGModelForOrganism (using HMMs)